One subsystem of 1156433.12 (emmamglass/ProbioticsAndWomensHealth), a genome-scale metabolic model of Streptococcus ilei: 14 reactions and 16 genes.
The model file names no subsystems; reactions are grouped by the subsystem or pathway that their identifiers have in BiGG, VMH, KEGG or MetaCyc, so a group may be only a fragment of its pathway.
Gene identifiers with a prefix, such as pth:PTH_0951, appear to be sequence matches in KEGG and can belong to other species.

- S-Adenosyl-L-methionine + Cobalt-precorrin 5B <=> Cobalt-precorrin 6 + S-Adenosyl-homocysteine + H+ in the cytosol. S-Adenosyl-L-Methionine:Cobalt-Precorrin-5B (C1)-Methyltransferase (EC 2.1.1.195), encoded by pth:PTH_0951 or fpa:FPR_29210 or fpr:FP2_02770.
- 2 S-Adenosyl-L-methionine + UroporphyrinogenIII <=> Precorrin 2 + 2 S-Adenosyl-homocysteine + H+ in the cytosol. Uroporphyrinogen Methyltransferase (EC 2.1.1.107), encoded by tvu:AB849_013105.
- Hydroxymethylbilane <=> UroporphyrinogenIII + H2O in the cytosol. Hydroxymethylbilane hydro-lyase(cyclizing) (EC 4.2.1.75), encoded by tvu:AB849_013105.
- 4 H+ + UroporphyrinogenIII => 4 CO2 + CoproporphyrinogenIII in the cytosol. Uroporphyrinogen Iii Decarboxylase (EC 4.1.1.37), encoded by scf:Spaf_0375 or sig:N596_08835.
- CoproporphyrinogenIII + 2 S-Adenosyl-L-methionine <=> 2 L-Methionine + ProtoporphyrinogenIX + 2 5'-Deoxyadenosine + 2 CO2 in the cytosol. Coproporphyrinogen-Iii:S-Adenosyl-L-Methionine Oxidoreductase(Decarboxylating) (EC 1.3.98.3, 1.3.99.22), encoded by csr:Cspa_c34350 or bwh:A9C19_05950.
- Dimethylbenzimidazole + Nicotinate ribonucleotide <=> alpha-Ribazole 5'-phosphate + H+ + Niacin in the cytosol. CobT (EC 2.4.2.21), encoded by bpsa:BBU_1201 or bpl:BURPS1106A_1037.
- H2O + alpha-Ribazole 5'-phosphate => alpha-Ribazole + Phosphate in the cytosol. alpha-ribazole 5-phosphate phosphatase (EC 3.1.3.73), encoded by bpro:PMF13cell1_03450 or thep:DYI95_010310.
- Cobinamide + ATP <=> Triphosphate + Adenosyl cobinamide in the cytosol. ATP:cobinamide Cobeta-adenosyltransferase (EC 2.5.1.17), encoded by lact:D7I46_08675.
- Cob(I)yrinate diamide + ATP <=> Adenosyl cobyrinate diamide + Triphosphate in the cytosol. ATP:cob(I)yrinic acid-a,c-diamide Cobeta-adenosyltransferase (EC 2.5.1.17), encoded by lact:D7I46_08675.
- Cbl + ATP <=> Calomide + Triphosphate in the cytosol. Atp:Cob(I)Alamin Co-Beta-Adenosyltransferase (EC 2.5.1.17), encoded by lact:D7I46_08675.
- 4 H2O + 4 ATP + 4 L-Glutamine + Adenosyl cobyrinate diamide <=> Adenosylcobyric acid + 4 ADP + 4 Phosphate + 4 L-Glutamate + 4 H+ in the cytosol. adenosylcobyric acid synthase (glutamine-hydrolysing) (EC 6.3.5.10), encoded by mru:mru_1638.
- Protoporphyrin + Fe2+ <=> Heme + 2 H+ in the cytosol. FCLT (EC 4.99.1.1), encoded by sig:N596_01595.
- UroporphyrinogenI + 4 H+ => CoproporphyrinogenI + 4 CO2 in the cytosol. RXN-10642 (EC 4.1.1.37), encoded by scf:Spaf_0375 or sig:N596_08835.
- Co2+ + Sirohydrochlorin <=> Cobalt-precorrin 2 + 2 H+ in the cytosol. Anaerobic Cobalt Chelatase (EC 4.99.1.3), encoded by kal:KALB_1452.

Genes: pth:PTH_0951, fpa:FPR_29210, fpr:FP2_02770, tvu:AB849_013105, csr:Cspa_c34350, bwh:A9C19_05950, bpsa:BBU_1201, bpl:BURPS1106A_1037, bpro:PMF13cell1_03450, thep:DYI95_010310, lact:D7I46_08675, sig:N596_01595, mru:mru_1638, scf:Spaf_0375, sig:N596_08835, kal:KALB_1452

Subsystem: Porphyrin and chlorophyll metabolism